polyhydroxybutanoate biosynthesis in an organism or community that the file does not name
Subsystem of Rectum.out.p_ctg.gfa.seq.fa.len.linear.fa.bin.1271 (ParkinsonLab/ChickenGIT_modeling), a genome-scale metabolic model of an organism or community that the file does not name. It holds 9 reactions and 1 gene.

1. (3R)-3-Hydroxyacyl-CoA:NADP+ oxidoreductase (rxn06038_c0), EC 1.1.1.36
   NADP + (R)-3-Hydroxyacyl-CoA <-> H+ + NADPH + 3-Oxoacyl-CoA  (cytosol)
   Genes: sequence_1_449703_450443

2. 3_Hydroxybutyryl_CoA_reductase (rxn11381_c0), EC 1.1.1.36
   NAD + M_3_Hydroxybutyryl_CoA <-> 2 H+ + NADH + Acetoacetyl-CoA  (cytosol)
   Genes: sequence_1_449703_450443

3. (R)-3-Hydroxybutanoyl-CoA:NADP+ oxidoreductase (rxn01453_c0), EC 1.1.1.36
   H+ + NADPH + Acetoacetyl-CoA -> NADP + (R)-3-Hydroxybutanoyl-CoA  (cytosol)
   Genes: sequence_1_449703_450443

4. (S)-3-Hydroxybutanoyl-CoA:NADP+ oxidoreductase (rxn03861_c0), EC 1.1.1.36
   2 H+ + NADPH + Acetoacetyl-CoA -> NADP + 3-Hydroxybutanoyl-CoA  (cytosol)
   Genes: sequence_1_449703_450443

5. (3R)-3-Hydroxyacyl-CoA:NADP+ oxidoreductase (rxn12767_c0), EC 1.1.1.36
   H+ + NADPH + 3-Oxodecanoyl-CoA <-> NADP + (R)-Hydroxydecanoyl-CoA  (cytosol)
   Genes: sequence_1_449703_450443

6. (R)-Hydroxyacyl-CoA:NADP oxidoreductase (rxn12768_c0), EC 1.1.1.36
   H+ + NADPH + 3-Oxododecanoyl-CoA <-> NADP + (R)-3-Hydroxydodecanoyl-CoA  (cytosol)
   Genes: sequence_1_449703_450443

7. (3R)-3-Hydroxyacyl-CoA:NADP+ oxidoreductase (rxn12769_c0), EC 1.1.1.36
   H+ + NADPH + 3-Oxotetradecanoyl-CoA <-> NADP + (R)-3-hydroxytetradecanoyl-coa  (cytosol)
   Genes: sequence_1_449703_450443

8. (3R)-3-Hydroxyacyl-CoA:NADP+ oxidoreductase (rxn12770_c0), EC 1.1.1.36
   H+ + NADPH + 3-Oxohexanoyl-CoA <-> NADP + (R)-Hydroxyhexanoyl-CoA  (cytosol)
   Genes: sequence_1_449703_450443

9. (3R)-3-Hydroxyacyl-CoA:NADP+ oxidoreductase (rxn12771_c0), EC 1.1.1.36
   H+ + NADPH + 3-Oxooctanoyl-CoA <-> NADP + (R)-Hydroxyoctanoyl-CoA  (cytosol)
   Genes: sequence_1_449703_450443